Beta oxidation of even-chain fatty acids (mitochondrial) in Homo sapiens
Subsystem of HT29 (SysBioChalmers/EnzymeConstrained_humanModels), a genome-scale metabolic model of Homo sapiens. It holds 59 reactions and 12 genes.

- docosanoyl-CoA + FAD → (2E)-docosenoyl-CoA + FADH2 in the mitochondria. Medium-Chain Acyl Coenzyme A Dehydrogenase (EC 1.3.8.7, 1.3.8.8, 1.3.8.9, 1.3.99.-), encoded by ACADVL or ACADM or ACAD9.
- (2E)-docosenoyl-CoA + H2O → 3-hydroxydocosanoyl-CoA in the mitochondria. Enoyl Coenzyme A Hydratase (EC 4.2.1.17), encoded by HADHA and EHHADH and ECHS1.
- 3-hydroxydocosanoyl-CoA + NAD+ → 3-oxodocosanoyl-CoA + H+ + NADH in the mitochondria. 3-Hydroxyacyl Coenzyme A Dehydrogenase (EC 1.1.1.35, 1.1.1.211), encoded by HSD17B10 and HADHA and HADH.
- 3-oxodocosanoyl-CoA + CoA → acetyl-CoA + eicosanoyl-CoA in the mitochondria. Acetyl Coenzyme A C-Acyltransferase (EC 2.3.1.16, 1.1.1.211), encoded by HADHA and HADHB and ACAA2.
- eicosanoyl-CoA + FAD → (2E)-eicosenoyl-CoA + FADH2 in the mitochondria. Medium-Chain Acyl Coenzyme A Dehydrogenase (EC 1.3.8.7, 1.3.8.8, 1.3.8.9, 1.3.99.-), encoded by ACADVL or ACADM or ACAD9.
- (2E)-eicosenoyl-CoA + H2O → 3-hydroxyeicosanoyl-CoA in the mitochondria. Enoyl Coenzyme A Hydratase (EC 4.2.1.17), encoded by HADHA and EHHADH and ECHS1.
- 3-hydroxyeicosanoyl-CoA + NAD+ → 3-oxoeicosanoyl-CoA + H+ + NADH in the mitochondria. 3-Hydroxyacyl Coenzyme A Dehydrogenase (EC 1.1.1.35, 1.1.1.211), encoded by HSD17B10 and HADHA and HADH.
- 3-oxoeicosanoyl-CoA + CoA → acetyl-CoA + stearoyl-CoA in the mitochondria. Acetyl Coenzyme A C-Acyltransferase (EC 2.3.1.16, 1.1.1.211), encoded by HADHA and HADHB and ACAA2.
- FAD + stearoyl-CoA → (2E)-octadecenoyl-CoA + FADH2 in the mitochondria. Medium-Chain Acyl Coenzyme A Dehydrogenase (EC 1.3.8.7, 1.3.8.8, 1.3.8.9, 1.3.99.-), encoded by ACADVL or ACADM or ACAD9.
- (2E)-octadecenoyl-CoA + H2O → 3-hydroxyoctadecanoyl-CoA in the mitochondria. Enoyl Coenzyme A Hydratase (EC 4.2.1.17), encoded by HADHA and EHHADH and ECHS1.
- 3-hydroxyoctadecanoyl-CoA + NAD+ → 3-oxooctadecanoyl-CoA + H+ + NADH in the mitochondria. 3-Hydroxyacyl Coenzyme A Dehydrogenase (EC 1.1.1.35, 1.1.1.211), encoded by HSD17B10 and HADHA and HADH.
- 3-oxooctadecanoyl-CoA + CoA → acetyl-CoA + palmitoyl-CoA in the mitochondria. HMR_3118 (EC 2.3.1.16, 1.1.1.211), encoded by HADHA and HADHB and ACAA2.
- FAD + palmitoyl-CoA → (2E)-hexadecenoyl-CoA + FADH2 in the mitochondria. HMR_3121 (EC 1.3.8.7, 1.3.8.8, 1.3.8.9, 1.3.99.-), encoded by ACADVL or ACADM or ACAD9. PMID 13295225, 1540149.
- (2E)-hexadecenoyl-CoA + H2O → (S)-3-hydroxyhexadecanoyl-CoA in the mitochondria. HMR_3122 (EC 4.2.1.17), encoded by HADHA and EHHADH and ECHS1. PMID 8012501, 8188243, 1550553.
- (S)-3-hydroxyhexadecanoyl-CoA + NAD+ → 3-oxopalmitoyl-CoA + H+ + NADH in the mitochondria. HMR_3123 (EC 1.1.1.35, 1.1.1.211), encoded by HSD17B10 and HADHA and HADH. PMID 10231530, 10329704, 1550553, 1651711, 7150615, 8188243, 8687463, 9553139.
- 3-oxopalmitoyl-CoA + CoA → acetyl-CoA + myristoyl-CoA in the mitochondria. HMR_3125 (EC 2.3.1.16, 1.1.1.211), encoded by HADHA and HADHB and ACAA2. PMID 10706581, 1121274, 1679347, 3194209, 6378901, 8241273.
- FAD + myristoyl-CoA → (2E)-tetradecenoyl-CoA + FADH2 in the mitochondria. Medium-Chain Acyl Coenzyme A Dehydrogenase (EC 1.3.8.7, 1.3.8.8, 1.3.8.9, 1.3.99.-), encoded by ACADVL or ACADM or ACAD9. PMID 13295225, 1540149.
- (2E)-tetradecenoyl-CoA + H2O → (S)-3-hydroxytetradecanoyl-CoA in the mitochondria. HMR_3129 (EC 4.2.1.17), encoded by HADHA and EHHADH and ECHS1. PMID 8012501, 8188243, 1550553.
- (S)-3-hydroxytetradecanoyl-CoA + NAD+ → 3-oxotetradecanoyl-CoA + H+ + NADH in the mitochondria. HMR_3130 (EC 1.1.1.35, 1.1.1.211), encoded by HSD17B10 and HADHA and HADH. PMID 10231530, 10329704, 1550553, 1651711, 7150615, 8188243, 8687463, 9553139.
- 3-oxotetradecanoyl-CoA + CoA → acetyl-CoA + lauroyl-CoA in the mitochondria. HMR_3132 (EC 2.3.1.16, 1.1.1.211), encoded by HADHA and HADHB and ACAA2. PMID 1121274, 1679347, 3194209, 6378901, 8241273, 1550553.
- FAD + lauroyl-CoA → (2E)-dodecenoyl-CoA + FADH2 in the mitochondria. HMR_3135 (EC 1.3.8.7, 1.3.8.8, 1.3.8.9, 1.3.99.-), encoded by ACADVL or ACADM or ACAD9. PMID 13295225, 1540149.
- (2E)-dodecenoyl-CoA + H2O → (S)-3-hydroxydodecanoyl-CoA in the mitochondria. HMR_3136 (EC 4.2.1.17), encoded by HADHA and EHHADH and ECHS1. PMID 8012501, 8188243, 13295248.
- (S)-3-hydroxydodecanoyl-CoA + NAD+ → 3-oxododecanoyl-CoA + H+ + NADH in the mitochondria. HMR_3137 (EC 1.1.1.35, 1.1.1.211), encoded by HSD17B10 and HADHA and HADH. PMID 10231530, 10329704, 1550553, 1651711, 7150615, 8188243, 8687463, 9553139.
- 3-oxododecanoyl-CoA + CoA → acetyl-CoA + decanoyl-CoA in the mitochondria. HMR_3139 (EC 2.3.1.16, 1.1.1.211), encoded by HADHA and HADHB and ACAA2. PMID 1121274, 1679347, 3194209, 6378901, 8241273, 1550553.
- decanoyl-CoA + FAD → (2E)-decenoyl-CoA + FADH2 in the mitochondria. HMR_3142 (EC 1.3.8.7, 1.3.99.-), encoded by ACADM or ACAD9. PMID 13295225, 3597357.
- (2E)-decenoyl-CoA + H2O → (S)-hydroxydecanoyl-CoA in the mitochondria. HMR_3143 (EC 4.2.1.17), encoded by HADHA and EHHADH and ECHS1. PMID 8012501, 8188243, 13295248.
- (S)-hydroxydecanoyl-CoA + NAD+ → 3-oxodecanoyl-CoA + H+ + NADH in the mitochondria. HMR_3144 (EC 1.1.1.35, 1.1.1.211), encoded by HSD17B10 and HADHA and HADH. PMID 10231530, 10329704, 1550553, 1651711, 7150615, 8188243, 8687463, 9553139.
- 3-oxodecanoyl-CoA + CoA → acetyl-CoA + octanoyl-CoA in the mitochondria. HMR_3146 (EC 2.3.1.16, 1.1.1.211), encoded by HADHA and HADHB and ACAA2. PMID 1121274, 1679347, 3194209, 6378901, 8241273, 1550553.
- FAD + octanoyl-CoA → (2E)-octenoyl-CoA + FADH2 in the mitochondria. Medium-Chain Acyl Coenzyme A Dehydrogenase (EC 1.3.8.7, 1.3.99.-), encoded by ACADM or ACAD9. PMID 13295225, 3597357.
- (2E)-octenoyl-CoA + H2O → (S)-hydroxyoctanoyl-CoA in the mitochondria. HMR_3150 (EC 4.2.1.17), encoded by HADHA and EHHADH and ECHS1. PMID 8012501, 8188243, 13295248.
- (S)-hydroxyoctanoyl-CoA + NAD+ → 3-oxooctanoyl-CoA + H+ + NADH in the mitochondria. HMR_3151 (EC 1.1.1.35, 1.1.1.211), encoded by HSD17B10 and HADHA and HADH. PMID 10231530, 10329704, 1550553, 1651711, 7150615, 8188243, 8687463, 9553139.
- 3-oxooctanoyl-CoA + CoA → acetyl-CoA + hexanoyl-CoA in the mitochondria. HMR_3153 (EC 2.3.1.16, 1.1.1.211), encoded by HADHA and HADHB and ACAA2. PMID 1121274, 1679347, 3194209, 6378901, 8241273, 1550553.
- FAD + hexanoyl-CoA → (2E)-hexenoyl-CoA + FADH2 in the mitochondria. HMR_3156 (EC 1.3.8.5), encoded by ACADSB. PMID 13295225, 3597357.
- (2E)-hexenoyl-CoA + H2O → (S)-hydroxyhexanoyl-CoA in the mitochondria. HMR_3157 (EC 4.2.1.17), encoded by HADHA and EHHADH and ECHS1. PMID 8012501, 8188243.
- (S)-hydroxyhexanoyl-CoA + NAD+ → 3-oxohexanoyl-CoA + H+ + NADH in the mitochondria. HMR_3158 (EC 1.1.1.35, 1.1.1.211), encoded by HSD17B10 and HADHA and HADH. PMID 10231530, 10329704, 1550553, 1651711, 7150615, 8188243, 8687463, 9553139.
- 3-oxohexanoyl-CoA + CoA → acetyl-CoA + butyryl-CoA in the mitochondria. HMR_3160 (EC 2.3.1.16, 1.1.1.211), encoded by HADHA and HADHB and ACAA2. PMID 10806397, 1121274, 1679347, 1735445, 1979337, 2048733, 3194209, 6378901, 8241273, 1550553.
- (9E)-tetradecenoyl-CoA + 6 CoA + 5 FAD + 6 H2O + 6 NAD+ → 7 acetyl-CoA + 5 FADH2 + 6 H+ + 6 NADH in the mitochondria. Enoyl Coenzyme A Hydratase (EC 4.2.1.17, 1.1.1.35, 1.1.1.211, 1.3.8.7, 1.3.8.8, 1.3.8.9, 2.3.1.16), encoded by ACAA1 or HSD17B10 or ACADVL or HADHA or ACADM or ECHS1 or HADHB or HADH or ACAA2 or ACAD9.
- (13Z)-octadecenoyl-CoA + 8 CoA + 7 FAD + 8 H2O + 8 NAD+ → 9 acetyl-CoA + 7 FADH2 + 8 H+ + 8 NADH in the mitochondria. Enoyl Coenzyme A Hydratase (EC 4.2.1.17, 1.1.1.35, 1.1.1.211, 1.3.8.7, 1.3.8.8, 1.3.8.9, 2.3.1.16), encoded by ACAA1 or HSD17B10 or ACADVL or HADHA or ACADM or ECHS1 or HADHB or HADH or ACAA2 or ACAD9.
- (9E)-octadecenoyl-CoA + 8 CoA + 7 FAD + 8 H2O + 8 NAD+ → 9 acetyl-CoA + 7 FADH2 + 8 H+ + 8 NADH in the mitochondria. Enoyl Coenzyme A Hydratase (EC 4.2.1.17, 1.1.1.35, 1.1.1.211, 1.3.8.7, 1.3.8.8, 1.3.8.9, 2.3.1.16), encoded by ACAA1 or HSD17B10 or ACADVL or HADHA or ACADM or ECHS1 or HADHB or HADH or ACAA2 or ACAD9.
- (7Z)-octadecenoyl-CoA + 8 CoA + 7 FAD + 8 H2O + 8 NAD+ → 9 acetyl-CoA + 7 FADH2 + 8 H+ + 8 NADH in the mitochondria. Enoyl Coenzyme A Hydratase (EC 4.2.1.17, 1.1.1.35, 1.1.1.211, 1.3.8.7, 1.3.8.8, 1.3.8.9, 2.3.1.16), encoded by ACAA1 or HSD17B10 or ACADVL or HADHA or ACADM or ECHS1 or HADHB or HADH or ACAA2 or ACAD9.
- (6Z,9Z)-octadecadienoyl-CoA + 8 CoA + 6 FAD + 8 H2O + 8 NAD+ → 9 acetyl-CoA + 6 FADH2 + 8 H+ + 8 NADH in the mitochondria. Enoyl Coenzyme A Hydratase (EC 4.2.1.17, 1.1.1.35, 1.1.1.211, 1.3.8.7, 1.3.8.8, 1.3.8.9, 2.3.1.16), encoded by ACAA1 or HSD17B10 or ACADVL or HADHA or ACADM or ECHS1 or HADHB or HADH or ACAA2 or ACAD9.
- 9-eicosenoyl-CoA + 9 CoA + 8 FAD + 9 H2O + 9 NAD+ → 10 acetyl-CoA + 8 FADH2 + 9 H+ + 9 NADH in the mitochondria. Enoyl Coenzyme A Hydratase (EC 4.2.1.17, 1.1.1.35, 1.1.1.211, 1.3.8.7, 1.3.8.8, 1.3.8.9, 2.3.1.16), encoded by ACAA1 or HSD17B10 or ACADVL or HADHA or ACADM or ECHS1 or HADHB or HADH or ACAA2 or ACAD9.
- (8Z,11Z)-eicosadienoyl-CoA + 9 CoA + 7 FAD + 9 H2O + 9 NAD+ → 10 acetyl-CoA + 7 FADH2 + 9 H+ + 9 NADH in the mitochondria. Enoyl Coenzyme A Hydratase (EC 4.2.1.17, 1.1.1.35, 1.1.1.211, 1.3.8.7, 1.3.8.8, 1.3.8.9, 2.3.1.16), encoded by ACAA1 or HSD17B10 or ACADVL or HADHA or ACADM or ECHS1 or HADHB or HADH or ACAA2 or ACAD9.
- (5Z,8Z,11Z)-eicosatrienoyl-CoA + 9 CoA + 6 FAD + 9 H2O + 9 NAD+ → 10 acetyl-CoA + 6 FADH2 + 9 H+ + 9 NADH in the mitochondria. Enoyl Coenzyme A Hydratase (EC 4.2.1.17, 1.1.1.35, 1.1.1.211, 1.3.8.7, 1.3.8.8, 1.3.8.9, 2.3.1.16), encoded by ACAA1 or HSD17B10 or ACADVL or HADHA or ACADM or ECHS1 or HADHB or HADH or ACAA2 or ACAD9.
- (11Z)-docosenoyl-CoA + 10 CoA + 9 FAD + 10 H2O + 10 NAD+ → 11 acetyl-CoA + 9 FADH2 + 10 H+ + 10 NADH in the mitochondria. Enoyl Coenzyme A Hydratase (EC 4.2.1.17, 1.1.1.35, 1.1.1.211, 1.3.8.7, 1.3.8.8, 1.3.8.9, 2.3.1.16), encoded by ACAA1 or HSD17B10 or ACADVL or HADHA or ACADM or ECHS1 or HADHB or HADH or ACAA2 or ACAD9.
- (7Z,10Z,13Z,16Z)-docosatetraenoyl-CoA + 10 CoA + 6 FAD + 10 H2O + 10 NAD+ → 11 acetyl-CoA + 6 FADH2 + 10 H+ + 10 NADH in the mitochondria. Enoyl Coenzyme A Hydratase (EC 4.2.1.17, 1.1.1.35, 1.1.1.211, 1.3.8.7, 1.3.8.8, 1.3.8.9, 2.3.1.16), encoded by ACAA1 or HSD17B10 or ACADVL or HADHA or ACADM or ECHS1 or HADHB or HADH or ACAA2 or ACAD9.
- (4Z,7Z,10Z,13Z,16Z)-docosapentaenoyl-CoA + 10 CoA + 5 FAD + 10 H2O + 10 NAD+ → 11 acetyl-CoA + 5 FADH2 + 10 H+ + 10 NADH in the mitochondria. Enoyl Coenzyme A Hydratase (EC 4.2.1.17, 1.1.1.35, 1.1.1.211, 1.3.8.7, 1.3.8.8, 1.3.8.9, 2.3.1.16), encoded by ACAA1 or HSD17B10 or ACADVL or HADHA or ACADM or ECHS1 or HADHB or HADH or ACAA2 or ACAD9.
- (11Z,14Z)-eicosadienoyl-CoA + 9 CoA + 7 FAD + 9 H2O + 9 NAD+ → 10 acetyl-CoA + 7 FADH2 + 9 H+ + 9 NADH in the mitochondria. Enoyl Coenzyme A Hydratase (EC 4.2.1.17, 1.1.1.35, 1.1.1.211, 1.3.8.7, 1.3.8.8, 1.3.8.9, 2.3.1.16), encoded by ACAA1 or HSD17B10 or ACADVL or HADHA or ACADM or ECHS1 or HADHB or HADH or ACAA2 or ACAD9.
- (13Z,16Z)-docosadienoyl-CoA + 10 CoA + 8 FAD + 10 H2O + 10 NAD+ → 11 acetyl-CoA + 8 FADH2 + 10 H+ + 10 NADH in the mitochondria. Enoyl Coenzyme A Hydratase (EC 4.2.1.17, 1.1.1.35, 1.1.1.211, 1.3.8.7, 1.3.8.8, 1.3.8.9, 2.3.1.16), encoded by ACAA1 or HSD17B10 or ACADVL or HADHA or ACADM or ECHS1 or HADHB or HADH or ACAA2 or ACAD9.
- 10,13,16-docosatrienoyl-CoA + 10 CoA + 7 FAD + 10 H2O + 10 NAD+ → 11 acetyl-CoA + 7 FADH2 + 10 H+ + 10 NADH in the mitochondria. Enoyl Coenzyme A Hydratase (EC 4.2.1.17, 1.1.1.35, 1.1.1.211, 1.3.8.7, 1.3.8.8, 1.3.8.9, 2.3.1.16), encoded by ACAA1 or HSD17B10 or ACADVL or HADHA or ACADM or ECHS1 or HADHB or HADH or ACAA2 or ACAD9.
- 8 CoA + 5 FAD + 8 H2O + linolenoyl-CoA + 8 NAD+ → 9 acetyl-CoA + 5 FADH2 + 8 H+ + 8 NADH in the mitochondria. Enoyl Coenzyme A Hydratase (EC 4.2.1.17, 1.1.1.35, 1.1.1.211, 1.3.8.7, 1.3.8.8, 1.3.8.9, 2.3.1.16), encoded by ACAA1 or HSD17B10 or ACADVL or HADHA or ACADM or ECHS1 or HADHB or HADH or ACAA2 or ACAD9.
- (6Z,9Z,12Z,15Z)-octadecatetraenoyl-CoA + 8 CoA + 4 FAD + 8 H2O + 8 NAD+ → 9 acetyl-CoA + 4 FADH2 + 8 H+ + 8 NADH in the mitochondria. Enoyl Coenzyme A Hydratase (EC 4.2.1.17, 1.1.1.35, 1.1.1.211, 1.3.8.7, 1.3.8.8, 1.3.8.9, 2.3.1.16), encoded by ACAA1 or HSD17B10 or ACADVL or HADHA or ACADM or ECHS1 or HADHB or HADH or ACAA2 or ACAD9.
- (8Z,11Z,14Z,17Z)-eicosatetraenoyl-CoA + 9 CoA + 5 FAD + 9 H2O + 9 NAD+ → 10 acetyl-CoA + 5 FADH2 + 9 H+ + 9 NADH in the mitochondria. Enoyl Coenzyme A Hydratase (EC 4.2.1.17, 1.1.1.35, 1.1.1.211, 1.3.8.7, 1.3.8.8, 1.3.8.9, 2.3.1.16), encoded by ACAA1 or HSD17B10 or ACADVL or HADHA or ACADM or ECHS1 or HADHB or HADH or ACAA2 or ACAD9.
- (5Z,8Z,11Z,14Z,17Z)-eicosapentaenoyl-CoA + 9 CoA + 4 FAD + 9 H2O + 9 NAD+ → 10 acetyl-CoA + 4 FADH2 + 9 H+ + 9 NADH in the mitochondria. Enoyl Coenzyme A Hydratase (EC 4.2.1.17, 1.1.1.35, 1.1.1.211, 1.3.8.7, 1.3.8.8, 1.3.8.9, 2.3.1.16), encoded by ACAA1 or HSD17B10 or ACADVL or HADHA or ACADM or ECHS1 or HADHB or HADH or ACAA2 or ACAD9.
- (7Z,10Z,13Z,16Z,19Z)-docosapentaenoyl-CoA + 10 CoA + 5 FAD + 10 H2O + 10 NAD+ → 11 acetyl-CoA + 5 FADH2 + 10 H+ + 10 NADH in the mitochondria. Enoyl Coenzyme A Hydratase (EC 4.2.1.17, 1.1.1.35, 1.1.1.211, 1.3.8.7, 1.3.8.8, 1.3.8.9, 2.3.1.16), encoded by ACAA1 or HSD17B10 or ACADVL or HADHA or ACADM or ECHS1 or HADHB or HADH or ACAA2 or ACAD9.
- (4Z,7Z,10Z,13Z,16Z,19Z)-docosahexaenoyl-CoA + 10 CoA + 4 FAD + 10 H2O + 10 NAD+ → 11 acetyl-CoA + 4 FADH2 + 10 H+ + 10 NADH in the mitochondria. HMR_3430 (EC 4.2.1.17, 1.1.1.35, 1.1.1.211, 1.3.8.7, 1.3.8.8, 1.3.8.9, 2.3.1.16), encoded by ACAA1 or HSD17B10 or ACADVL or HADHA or ACADM or ECHS1 or HADHB or HADH or ACAA2 or ACAD9.
- (11Z,14Z,17Z)-eicosatrienoyl-CoA + 9 CoA + 6 FAD + 9 H2O + 9 NAD+ → 10 acetyl-CoA + 6 FADH2 + 9 H+ + 9 NADH in the mitochondria. Enoyl Coenzyme A Hydratase (EC 4.2.1.17, 1.1.1.35, 1.1.1.211, 1.3.8.7, 1.3.8.8, 1.3.8.9, 2.3.1.16), encoded by ACAA1 or HSD17B10 or ACADVL or HADHA or ACADM or ECHS1 or HADHB or HADH or ACAA2 or ACAD9.
- 13,16,19-docosatrienoyl-CoA + 10 CoA + 7 FAD + 10 H2O + 10 NAD+ → 11 acetyl-CoA + 7 FADH2 + 10 H+ + 10 NADH in the mitochondria. Enoyl Coenzyme A Hydratase (EC 4.2.1.17, 1.1.1.35, 1.1.1.211, 1.3.8.7, 1.3.8.8, 1.3.8.9, 2.3.1.16), encoded by ACAA1 or HSD17B10 or ACADVL or HADHA or ACADM or ECHS1 or HADHB or HADH or ACAA2 or ACAD9.
- 10,13,16,19-docosatetraenoyl-CoA + 10 CoA + 6 FAD + 10 H2O + 10 NAD+ → 11 acetyl-CoA + 6 FADH2 + 10 H+ + 10 NADH in the mitochondria. Enoyl Coenzyme A Hydratase (EC 4.2.1.17, 1.1.1.35, 1.1.1.211, 1.3.8.7, 1.3.8.8, 1.3.8.9, 2.3.1.16), encoded by ACAA1 or HSD17B10 or ACADVL or HADHA or ACADM or ECHS1 or HADHB or HADH or ACAA2 or ACAD9.